Glycolysis and Gluconeogenesis in Francisella tularensis subsp. tularensis SCHU S4
Subsystem of Francisella tularensis subsp. tularensis Schu 4 SEED model (ModelSEED/ProjectNotebooks), a genome-scale metabolic model of Francisella tularensis subsp. tularensis SCHU S4. It holds 5 reactions and 5 genes.

- NAD + Phosphate + Glyceraldehyde3-phosphate <-> NADH + 1,3-Bisphospho-D-glycerate in the cytosol. D-Glyceraldehyde-3-phosphate:NAD+ oxidoreductase(phosphorylating) (EC 1.2.1.12), encoded by peg.1151.
- ATP + H+ + 3-Phosphoglycerate <-> ADP + 1,3-Bisphospho-D-glycerate in the cytosol. ATP:3-phospho-D-glycerate 1-phosphotransferase (EC 2.7.2.3), encoded by peg.1150.
- 2-Phospho-D-glycerate <-> 3-Phosphoglycerate in the cytosol. 2-Phospho-D-glycerate 2,3-phosphomutase (EC 5.4.2.1), encoded by peg.995.
- 2-Phospho-D-glycerate <-> H2O + Phosphoenolpyruvate in the cytosol. 2-Phospho-D-glycerate hydro-lyase (EC 4.2.1.11), encoded by peg.166.
- H2O + D-fructose-1,6-bisphosphate -> Phosphate + H+ + D-fructose-6-phosphate in the cytosol. D-Fructose-1,6-bisphosphate 1-phosphohydrolase (EC 3.1.3.11), encoded by peg.1461.

Genes: peg.1151, peg.995, peg.166, peg.1150, peg.1461